One subsystem of 2774_or_mb1_mdr_rdr_dp_mb2_lib_bz_fix (JorgeAEP/JorgeEspejel_MasterThesis), a genome-scale metabolic model of an organism or community that the file does not name: 3 reactions and 6 genes.
The model file names no subsystems; reactions are grouped by the subsystem or pathway that their identifiers have in BiGG, VMH, KEGG or MetaCyc, so a group may be only a fragment of its pathway.

reaction | equation | compartment | EC | gene rule | PMID
B-ketoacyl synthetase (octadecanoate) | Acetyl-CoA + 23 H+ + 8 Malonyl CoA + 16 NADPH => 8 CO2 + 9 CoA + 7 H2O + 16 NADP+ + Octadecanoate (n-C18:0) | cytosol | 2.3.1.41 | (LFDGHD_01491 and LFDGHD_02261 and LFDGHD_03007 and LFDGHD_03999) or (LFDGHD_01491 and LFDGHD_02261 and LFDGHD_02876 and LFDGHD_03007 and LFDGHD_03011) | -
B-ketoacyl synthetase (n-C18:1) | Acetyl-CoA + 22 H+ + 8 Malonyl CoA + 15 NADPH => 8 CO2 + 9 CoA + 7 H2O + 15 NADP+ + Octadecenoate (n-C18:1) | cytosol | - | (LFDGHD_01491 and LFDGHD_02261 and LFDGHD_03007 and LFDGHD_03999) or (LFDGHD_01491 and LFDGHD_02261 and LFDGHD_02876 and LFDGHD_03007 and LFDGHD_03011) | -
B-ketoacyl synthetase (n-C16:1) | Acetyl-CoA + 19 H+ + 7 Malonyl CoA + 13 NADPH => 7 CO2 + 8 CoA + 6 H2O + Hexadecenoate (n-C16:1) + 13 NADP+ | cytosol | - | (LFDGHD_01491 and LFDGHD_02261 and LFDGHD_03007 and LFDGHD_03999) or (LFDGHD_01491 and LFDGHD_02261 and LFDGHD_02876 and LFDGHD_03007 and LFDGHD_03011) | -

Subsystem: Fatty acid synthesis